5-methylbenzimidazolyl adenosylcobamide biosynthesis from adenosylcobinamide-GDP in an organism or community that the file does not name
Subsystem of 4_gapfilling_aucome (AuReMe/MeneVal), a genome-scale metabolic model of an organism or community that the file does not name. It holds 3 reactions and 5 genes.

1. Nicotinate-nucleotide--dimethylbenzimidazole phosphoribosyltransferase
   β-nicotinate D-ribonucleotide + 5-methylbenzimidazole => 5-methylbenzimidazole ribotide phosphate + nicotinate + H+  (cytosol)
   Genes: (c2477) or (c1396) or (c1395)

2. Cobalamin [5'-phosphate] synthase
   adenosylcobinamide-GDP + 5-methylbenzimidazole ribotide phosphate => Coα-[α-(5-methylbenzimidazolyl)]-Coβ-adenosylcobamide 5'-phosphate + GMP + H+  (cytosol)
   Genes: c2478

3. Alpha-ribazole-5'-phosphate phosphatase
   Coα-[α-(5-methylbenzimidazolyl)]-Coβ-adenosylcobamide 5'-phosphate + H2O => Coα-[α-(5-methylbenzimidazolyl)]-Coβ-adenosylcobamide + phosphate  (cytosol)
   Genes: c0729

Genes: c2477, c1396, c1395, c2478, c0729